Aminoacyl-tRNA biosynthesis in Homo sapiens
Subsystem of HealthyGEM (ssbio/Alveolar-Macrophage), a genome-scale metabolic model of Homo sapiens. It holds 20 reactions and 20 genes.

1. L-Tyrosine:tRNA(Tyr) ligase (AMP-forming) (MAR05130), EC 6.1.1.1
   ATP + tRNA(tyr) + tyrosine => AMP + L-tyrosyl-tRNA(tyr) + PPi  (cytosol)
   Genes: YARS1

2. L-Alanine:tRNA(Ala) ligase (AMP-forming) (MAR05131), EC 6.1.1.7
   alanine + ATP + tRNA(ala) => AMP + L-alanyl-tRNA(ala) + PPi  (cytosol)
   Genes: AARS1

3. L-Arginine:tRNA(Arg) ligase (AMP-forming) (MAR05132), EC 6.1.1.19
   arginine + ATP + tRNA(arg) => AMP + L-arginyl-tRNA(arg) + PPi  (cytosol)
   Genes: RARS1

4. L-Asparagine:tRNA(Asn) ligase (AMP-forming) (MAR05133), EC 6.1.1.22
   asparagine + ATP + tRNA(asn) => AMP + L-asparaginyl-tRNA(asn) + PPi  (cytosol)
   Genes: NARS1

5. L-Aspartate:tRNA(Asp) ligase (AMP-forming) (MAR05134), EC 6.1.1.12
   aspartate + ATP + tRNA(asp) => AMP + L-aspartyl-tRNA(asp) + PPi  (cytosol)
   Genes: DARS1

6. L-Cysteine:tRNA(Cys) ligase (AMP-forming) (MAR05135), EC 6.1.1.16
   ATP + cysteine + tRNA(cys) => AMP + L-cysteinyl-tRNA(cys) + PPi  (cytosol)
   Genes: CARS1

7. L-Glutamine:tRNA(Gln) ligase (AMP-forming) (MAR05136), EC 6.1.1.18
   ATP + glutamine + tRNA(gln) => AMP + L-glutaminyl-tRNA(gln) + PPi  (cytosol)
   Genes: QARS1

8. L-glutamate:tRNA(Glu) ligase (AMP-forming) (MAR05137), EC 6.1.1.17
   ATP + glutamate + tRNA(glu) => AMP + L-glutamyl-tRNA(glu) + PPi  (cytosol)
   Genes: EPRS1

9. glycine:tRNA(Gly) ligase (AMP-forming) (MAR05138), EC 6.1.1.14
   ATP + glycine + tRNA(gly) => AMP + glycyl-tRNA(gly) + PPi  (cytosol)
   Genes: GARS1

10. L-Histidine:tRNA(His) ligase (AMP-forming) (MAR05139), EC 6.1.1.21
   ATP + histidine + tRNA(his) => AMP + L-histidyl-tRNA(his) + PPi  (cytosol)
   Genes: HARS1

11. L-Isoleucine:tRNA(Ile) ligase (AMP-forming) (MAR05140), EC 6.1.1.5
   ATP + isoleucine + tRNA(ile) => AMP + L-isoleucyl-tRNA(ile) + PPi  (cytosol)
   Genes: IARS1

12. L-Leucine:tRNA(Leu) ligase (AMP-forming) (MAR05141), EC 6.1.1.4
   ATP + leucine + tRNA(leu) => AMP + L-leucyl-tRNA(leu) + PPi  (cytosol)
   Genes: LARS1

13. L-lysine:tRNALys ligase (AMP-forming) (MAR05142), EC 6.1.1.6
   ATP + lysine + tRNA(lys) => AMP + L-lysyl-tRNA(lys) + PPi  (cytosol)
   Genes: KARS1

14. L-Methionine:tRNAMet ligase (AMP-forming) (MAR05143), EC 6.1.1.10
   ATP + methionine + tRNA(met) => AMP + L-methionyl-tRNA(met) + PPi  (cytosol)
   Genes: MARS1

15. L-Phenylalanine:tRNA(Ala) ligase (AMP-forming) (MAR05145), EC 6.1.1.20
   ATP + phenylalanine + tRNA(phe) => AMP + L-phenylalanyl-tRNA(phe) + PPi  (cytosol)
   Genes: FARSB and FARSA

16. L-proline:tRNA(Pro) ligase (AMP-forming) (MAR05146), EC 6.1.1.15
   ATP + proline + tRNA(pro) => AMP + L-prolyl-tRNA(pro) + PPi  (cytosol)
   Genes: EPRS1

17. L-Serine:tRNA(Ser) ligase (AMP-forming) (MAR05147), EC 6.1.1.11
   ATP + serine + tRNA(ser) => AMP + L-seryl-tRNA(ser) + PPi  (cytosol)
   Genes: SARS1

18. L-Threonine:tRNA(Thr) ligase (AMP-forming) (MAR05148), EC 6.1.1.3
   ATP + threonine + tRNA(thr) => AMP + L-threonyl-tRNA(thr) + PPi  (cytosol)
   Genes: TARS1

19. L-Tryptophan -tRNA(Trp) ligase (AMP-forming) (MAR05149), EC 6.1.1.2
   ATP + tRNA(trp) + tryptophan => AMP + L-tryptophanyl-tRNA(trp) + PPi  (cytosol)
   Genes: WARS1

20. L-Valine:tRNAVal ligase (AMP-forming) (MAR05150), EC 6.1.1.9
   ATP + tRNA(val) + valine => AMP + L-valyl-tRNA(val) + PPi  (cytosol)
   Genes: VARS1

Genes: YARS1, AARS1, RARS1, NARS1, DARS1, CARS1, QARS1, EPRS1, GARS1, HARS1, IARS1, LARS1, KARS1, MARS1, FARSB, FARSA, SARS1, TARS1, WARS1, VARS1